Pentose phosphate pathway in Salmonella enterica subsp enterica serovar Agona str 34 H 09
Subsystem of AGORA2 Salmonella enterica subsp enterica serovar Agona str 34 H 09, a genome-scale metabolic model of Salmonella enterica subsp enterica serovar Agona str 34 H 09, version 2.01. It holds 30 reactions and 54 genes.

reaction | equation | compartment | EC | gene rule | PMID
5-dehydro-D-gluconate reductase | 5-Dehydro-D-gluconate + H+ + NADPH <=> D-gluconate + NADP+ | cytosol | 1.1.1.69 | (SA34_RS27560 or SA34_RS18920) or (WP_000998688.1 or WP_000125688.1) | -
D-Glucono-1,5-lactone lactonohydrolase | Gluconolactone + H2O <=> D-gluconate + H+ | cytosol | 3.1.1.17 | WP_000210991.1 | -
Gluconate dehydratase | D-gluconate => 2-Dehydro-3-deoxy-D-gluconate + H2O | cytosol | 4.2.1.39 | SA34_RS14380 or WP_001273722.1 | -
gluconokinase | ATP + D-gluconate => 6-Phospho-D-gluconate + ADP + H+ | cytosol | 2.7.1.12 | (SA34_RS27570 or SA34_RS15130 or WP_000108340.1) or (SA34_RS27570 or WP_000108340.1 or SA34_RS15130) | -
6-phosphogluconate dehydratase | 6-Phospho-D-gluconate => 2-Dehydro-3-deoxy-D-gluconate 6-phosphate + H2O | cytosol | 4.2.1.12 | 1265641.3.2332_2.peg | -
2-dehydro-3-deoxy-phosphogluconate aldolase | 2-Dehydro-3-deoxy-D-gluconate 6-phosphate => Glyceraldehyde 3-phosphate + Pyruvate | cytosol | 4.1.2.14 | - | -
Transaldolase | Glyceraldehyde 3-phosphate + Sedoheptulose 7-phosphate <=> D-Erythrose 4-phosphate + D-Fructose 6-phosphate | cytosol | 2.2.1.2 | 1265641.3.1987_41.peg or 1265641.3.4118_41.peg | -
Sedoheptulose 1,7-bisphosphate D-glyceraldehyde-3-phosphate-lyase | Sedoheptulose 1,7-bisphosphate <=> Dihydroxyacetone phosphate + D-Erythrose 4-phosphate | cytosol | 4.1.2.13 | SA34_RS11270 or SA34_RS21965 | -
Transketolase | D-Erythrose 4-phosphate + D-xylulose 5-phosphate(2-) <=> D-Fructose 6-phosphate + Glyceraldehyde 3-phosphate | cytosol | 2.2.1.1 | 1265641.3.117_43.peg or 1265641.3.118_44.peg or 1265641.3.1988_42.peg or 1265641.3.932_42.peg | -
D-xylulose-5-phosphate:thiamin diphosphate glycolaldehydetransferase | H+ + Thiamine diphosphate + D-xylulose 5-phosphate(2-) <=> alpha,beta-Dihydroxyethyl-ThDP + Glyceraldehyde 3-phosphate | cytosol | - | WP_000006778.1 | -
Transketolase | alpha-D-Ribose 5-phosphate + D-xylulose 5-phosphate(2-) <=> Glyceraldehyde 3-phosphate + Sedoheptulose 7-phosphate | cytosol | 2.2.1.1 | 1265641.3.117_43.peg or 1265641.3.118_44.peg or 1265641.3.1988_42.peg or 1265641.3.932_42.peg | -
ATPSedoheptulose 7-phosphate 1-phosphotransferase | ATP + Sedoheptulose 7-phosphate => ADP + H+ + Sedoheptulose 1,7-bisphosphate | cytosol | 2.7.1.11 | SA34_RS22745 | -
Phosphogluconate Dehydrogenase | 6-Phospho-D-gluconate + NADP+ => CO2 + NADPH + D-ribulose 5-phosphate(2-) | cytosol | 1.1.1.351, 1.1.1.44 | 1265641.3.3224_18.peg | -
Ribulose 5-Phosphate 3-Epimerase | D-ribulose 5-phosphate(2-) <=> D-xylulose 5-phosphate(2-) | cytosol | 5.1.3.1 | (WP_000816286.1 or SA34_RS23105 or SA34_RS28050) or (SA34_RS21690 or WP_001747576.1) | -
Ribose-5-Phosphate Isomerase | alpha-D-Ribose 5-phosphate <=> D-ribulose 5-phosphate(2-) | cytosol | 5.3.1.6 | SA34_RS11245 or WP_000189741.1 | -
Deoxyribokinase | ATP + 2-deoxy-D-ribose => 2-deoxy-D-ribose 5-phosphate(2-) + ADP + H+ | cytosol | 2.7.1.15 | WP_000350272.1 or SA34_RS24490 or WP_000844730.1 or SA34_RS13885 or WP_001520529.1 | -
Deoxyribose-Phosphate Aldolase | 2-deoxy-D-ribose 5-phosphate(2-) => Acetaldehyde + Glyceraldehyde 3-phosphate | cytosol | 4.1.2.4 | - | -
2-Deoxy-D-Ribose 1-Phosphate 1, 5-Phosphomutase Ec:5.4.2.7 | 2-Deoxy-D-ribose 1-phosphate <=> 2-deoxy-D-ribose 5-phosphate(2-) | cytosol | 5.4.2.7 | (SA34_RS25775 or WP_000816454.1) or SA34_RS13270 | -
glucose 6-phosphate dehydrogenase | D-Glucose 6-phosphate + NADP+ => 6-phospho-D-glucono-1,5-lactone + H+ + NADPH | cytosol | - | SA34_RS17665 or (WP_000240837.1 or WP_000301711.1) | -
6-Phosphogluconolactonase | 6-phospho-D-glucono-1,5-lactone + H2O => 6-Phospho-D-gluconate + H+ | cytosol | 3.1.1.31 | 1265641.3.3602_32.peg | -
Glucose dehydrogenase (ubiquinone-8 as acceptor), periplasmatic | D-glucose [periplasm] + H2O [periplasm] + Ubiquinone-8 [cytosol] => D-gluconate [periplasm] + H+ [periplasm] + Ubiquinol-8 [cytosol] | several | - | - | -
ATP:Sedoheptulose 1-Phosphotransferase | Sedoheptulose + ATP <=> Sedoheptulose 1-phosphate + ADP + H+ | cytosol | 2.7.1.3 | SA34_RS22870 | -
L-idonate 5-dehydrogenase | 5-Dehydro-D-gluconate + H+ + NADH <=> L-Idonate + NAD+ | cytosol | 1.1.1.264 | (WP_001131634.1 or SA34_RS18910 or SA34_RS27565 or WP_000453362.1) or (SA34_RS18910 or WP_001131634.1 or SA34_RS27565 or WP_000453362.1) | -
L-indonate 5-dehydrogenase (NADP) | 5-Dehydro-D-gluconate + H+ + NADPH => L-Idonate + NADP+ | cytosol | 1.1.1.264 | (WP_001131634.1 or SA34_RS18910 or SA34_RS27565 or WP_000453362.1) or (SA34_RS27565 or WP_001131634.1 or SA34_RS18910 or WP_000453362.1) | -
Phosphopentomutase | alpha-D-Ribose 1-phosphate <=> alpha-D-Ribose 5-phosphate | cytosol | 5.4.2.-, 5.4.2.2, 5.4.2.7 | (SA34_RS25775 or WP_000816454.1) or SA34_RS13270 | -
Phosphoribosylpyrophosphate Synthetase | ATP + alpha-D-Ribose 5-phosphate <=> AMP + H+ + 5-Phospho-alpha-D-ribose 1-diphosphate | cytosol | 2.7.6.1 | (SA34_RS18135 or WP_001518537.1) or WP_000226841.1 | -
Ribokinase | ATP + D-ribose => ADP + H+ + alpha-D-Ribose 5-phosphate | cytosol | 2.7.1.15 | SA34_RS13885 or WP_001520529.1 or SA34_RS24490 or WP_000844730.1 or WP_000350272.1 | -
D-Ribulokinase | ATP + D-ribulose => ADP + H+ + D-ribulose 5-phosphate(2-) | cytosol | 2.7.1.47 | (SA34_RS12130 or WP_000951827.1) or (WP_001182167.1 or SA34_RS26700) | -
L-ribulokinase (L-ribulose) | ATP + L-Ribulose => ADP + H+ + L-Ribulose 5-phosphate | cytosol | 2.7.1.16 | WP_000951827.1 or SA34_RS12130 | -
Xylulokinase | ATP + D-xylulose => ADP + H+ + D-xylulose 5-phosphate(2-) | cytosol | 2.7.1.17 | SA34_RS14570 | -